One subsystem of ectocyc_23_juillet_correct_with_REVERSE (sthiele/pyasp), a genome-scale metabolic model of an organism or community that the file does not name: 5 reactions.
The model file names no subsystems; reactions are grouped by the subsystem or pathway that their identifiers have in BiGG, VMH, KEGG or MetaCyc, so a group may be only a fragment of its pathway.

reaction | equation | compartment | EC | gene rule | PMID
RXN66-23 | 4alpha-carboxy-5alpha-cholesta-8-en-3beta-ol: C28H45O3 + NAD(P)+: <=> 5alpha-cholesta-8-en-3-one: C27H44O + CO2: CO2 + NAD(P)H: | CCO-CYTOSOL | - | - | -
RXN66-18 | 4alpha-carboxy-4beta-methyl-5alpha-cholesta-8-en-3beta-ol: C29H47O3 + NAD(P)+: <=> 4alpha-methyl-5alpha-cholesta-8-en-3-one: C28H46O + NAD(P)H: + CO2: CO2 | CCO-CYTOSOL | - | - | -
RXN66-11 | H+: H + 24,25-dihydrolanosterol: C30H52O + oxygen: O2 + NADPH: C21H26N7O17P3 <=> 4,4-dimethyl-14alpha-hydroxymethyl-5alpha-cholesta-8-en-3beta-ol: C30H52O2 + H2O: H2O + NADP+: C21H25N7O17P3 | CCO-CYTOSOL | - | - | -
RXN66-12 | H+: H + 4,4-dimethyl-14alpha-hydroxymethyl-5alpha-cholesta-8-en-3beta-ol: C30H52O2 + oxygen: O2 + NADPH: C21H26N7O17P3 <=> 4,4-dimethyl-14alpha-formyl-5alpha-cholesta-8-en-3beta-ol: C30H50O2 + 2 H2O: H2O + NADP+: C21H25N7O17P3 | CCO-CYTOSOL | - | - | -
RXN66-13 | 4,4-dimethyl-14alpha-formyl-5alpha-cholesta-8-en-3beta-ol: C30H50O2 + oxygen: O2 + NADPH: C21H26N7O17P3 <=> 4,4-dimethyl-5-alpha-cholesta-8,14-dien-3-beta-ol: C29H48O + formate: CHO2 + H2O: H2O + NADP+: C21H25N7O17P3 | CCO-CYTOSOL | - | - | -

Subsystem: cholesterol biosynthesis II (via 24,25-dihydrolanosterol)